Urea cycle Metabolism of amino groups in an organism or community that the file does not name
Subsystem of Model Exported from COBRA Toolbox (LucaKristinas/msc-thesis-metabolism-to-ecology), a genome-scale metabolic model of an organism or community that the file does not name. It holds 3 reactions and 3 genes.

- L-Glutamate + N2-Acetyl-L-ornithine ⇌ N-Acetyl-L-glutamate + Ornithine in the cytosol. ornithine transacetylase (EC 2.3.1.35), encoded by I3242_02875.
- ATP + N-Acetyl-L-glutamate → ADP + N-Acetyl-L-glutamyl 5-phosphate in the cytosol. acetylglutamate kinase (EC 2.7.2.8), encoded by I3242_02880.
- Phosphate + NADP+ + N-Acetyl-L-glutamate 5-semialdehyde ⇌ H+ + NADPH + N-Acetyl-L-glutamyl 5-phosphate in the cytosol. N-acetyl-g-glutamyl-phosphate reductase (EC 1.2.1.38), encoded by I3242_02870.